Latilactobacillus_sakei_ELA214391__testmultiplegenomes_RAST_fbamodel_SEED_model (TheMEMOLab/SalmonMicrobialGenomeAtlas_SMGA): genome-scale metabolic model of Latilactobacillus sakei
File Latilactobacillus_sakei_ELA214391__testmultiplegenomes.RAST.fbamodel.sbml in the GitHub repository TheMEMOLab/SalmonMicrobialGenomeAtlas_SMGA.

The model has 947 reactions, 1041 metabolites and 540 genes. Metabolites by compartment: cytosol_0 829, extracellular_0 212.
The model file names no subsystems; reactions are grouped by the subsystem or pathway that their identifiers have in BiGG, VMH, KEGG or MetaCyc, so a group may be only a fragment of its pathway.

Subsystems (reactions, genes):
- Reactions with no subsystem: 239, 185
- Transport: 118, 89
- Exchange and demand reactions: 107, 0
- Purine metabolism: 60, 48
- Pyrimidine metabolism: 54, 33
- Fatty acid biosynthesis: 35, 13
- Lipopolysaccharide biosynthesis: 16, 2
- Glycolysis / Gluconeogenesis: 15, 27
- Pentose phosphate pathway: 14, 14
- Galactose metabolism: 12, 10
- Porphyrin and chlorophyll metabolism: 12, 0
- Amino sugar and nucleotide sugar metabolism: 11, 12
- Ubiquinone and other terpenoid-quinone biosynthesis: 11, 2
- Terpenoid backbone biosynthesis: 10, 7
- Nicotinate and nicotinamide metabolism: 9, 6
- Folate biosynthesis: 9, 10
- Pantothenate and CoA biosynthesis: 9, 6
- Pentose and glucuronate interconversions: 9, 9
- Glycine, serine and threonine metabolism: 9, 16
- Alanine, aspartate and glutamate metabolism: 9, 10
- Phenylalanine, tyrosine and tryptophan biosynthesis: 9, 6
- One carbon pool by folate: 9, 7
- Peptidoglycan biosynthesis: 8, 6
- Arginine and proline metabolism: 8, 5
- Pyruvate metabolism: 7, 10
- Thiamine metabolism: 7, 7
- Glycerophospholipid metabolism: 6, 8
- Fatty acid elongation: 6, 1
- Streptomycin biosynthesis: 6, 3
- Cysteine and methionine metabolism: 6, 6
- biotin biosynthesis I: 6, 5
- Methane metabolism: 5, 5
- Starch and sucrose metabolism: 5, 6
- Propanoate metabolism: 4, 8
- Glyoxylate and dicarboxylate metabolism: 4, 3
- Fructose and mannose metabolism: 4, 4
- Lysine biosynthesis: 4, 2
- Carbon fixation in photosynthetic organisms: 3, 2
- Glycerolipid metabolism: 3, 7
- Glutathione metabolism: 3, 2
- superpathway of chorismate metabolism: 3, 1
- D-Glutamine and D-glutamate metabolism: 3, 3
- glycerol-3-phosphate to cytochrome bo oxidase electron transfer: 2, 1
- Taurine and hypotaurine metabolism: 2, 4
- Phenylalanine metabolism: 2, 6
- Riboflavin metabolism: 2, 1
- Butanoate metabolism: 2, 2
- Nitrogen metabolism: 2, 0
- Inositol phosphate metabolism: 2, 1
- Lipoic acid metabolism: 2, 1
- Biotin metabolism: 2, 1
- Vitamin B6 metabolism: 2, 1
- D-Alanine metabolism: 2, 3
- Valine, leucine and isoleucine biosynthesis: 2, 1
- Lipid A-core biosynthesis (E. coli K-12): 2, 0
- (aminomethyl)phosphonate degradation: 1, 1
- Fatty Acid Degradation: 1, 1
- glycerol degradation I: 1, 3
- 1,3-propanediol biosynthesis (engineered): 1, 1
- Carbon fixation pathways in prokaryotes: 1, 1
- superoxide radicals degradation: 1, 1
- ATP biosynthesis: 1, 7
- superpathway of methylglyoxal degradation: 1, 1
- aerobic respiration I (cytochrome c): 1, 3
- sedoheptulose bisphosphate bypass: 1, 1
- pentose phosphate pathway (oxidative branch) I: 1, 1
- methanogenesis from H2 and CO2: 1, 2
- Biosynthesis of siderophore group nonribosomal peptides: 1, 1
- poly(ribitol phosphate) wall teichoic acid biosynthesis I (B. subtilis): 1, 1
- Phosphonate and phosphinate metabolism: 1, 1
- Synthesis and degradation of ketone bodies: 1, 1
- Lysine degradation: 1, 0
- rubber biosynthesis: 1, 1
- glycerol degradation V: 1, 1
- heterolactic fermentation: 1, 2
- Tryptophan metabolism: 1, 0
- Sulfur metabolism: 1, 1
- enterobacterial common antigen biosynthesis: 1, 1
- Valine, leucine and isoleucine degradation: 1, 1
- Benzoate degradation: 1, 1
- 9-decynoate biosynthesis: 1, 2
- thiamine diphosphate biosynthesis I (E. coli): 1, 1
- base-degraded thiamine salvage: 1, 1
- L-lysine degradation VII: 1, 0
- prenylated FMNH2 biosynthesis: 1, 1
- pyruvate fermentation to acetate and lactate I: 1, 4
- iron reduction and absorption: 1, 0
- choline-O-sulfate degradation: 1, 0
- long-chain fatty acid activation: 1, 0

Biomass reaction GramNegativeBiomass auto biomass: 0.0472019 L-Tryptophan + 0.00280616 TPP + 0.179456 L-Serine + 0.352233 L-Valine + 0.00280616 Ca2+ + 0.0250106 core oligosaccharide lipid A + 0.00280616 CoA + 0.127801 L-Methionine + 0.219088 L-Glutamine + 0.0311453 Stearoylcardiolipin (B. subtilis) + 0.0792636 L-Histidine + 0.00280616 fe3 + 0.00280616 Menaquinone 8 + 0.00280616 NADP + 0.154519 L-Phenylalanine + 0.246697 L-Arginine + 0.00280616 2-Demethylmenaquinone 8 + 0.00280616 Zn2+ + 0.00280616 Mn2+ + 0.200831 L-Asparagine + 0.0250106 Peptidoglycan polymer (n subunits) + 40.1102 ATP + 0.00280616 Heme + 0.00280616 Spermidine + 0.0761465 L-Cysteine + 0.200831 L-Aspartate + 0.00280616 K+ + 0.00280616 S-Adenosyl-L-methionine + 0.0250106 Bactoprenyl diphosphate + 0.211073 L-Threonine + 0.00280616 Cl- + 0.0189382 dATP + 0.0908319 UTP + 0.00280616 Pyridoxal phosphate + 0.0311453 phosphatidylethanolamine dioctadecanoyl + 0.0841036 CTP + 0.0131061 dCTP + 0.285438 L-Lysine + 0.00280616 Tetrahydrofolate + 0.00280616 Ubiquinone-8 + 35.5403 H2O + 0.00280616 ACP + Protein biosynthesis + 0.00280616 NAD + 0.00280616 Riboflavin + 0.50987 Glycine + 0.219088 L-Glutamate + 0.120677 L-Tyrosine + DNA replication + 0.00280616 Calomide + 0.00280616 Sulfate + 0.00280616 Mg + 0.00280616 Putrescine + 0.0189382 TTP + 0.0131061 dGTP + 0.00280616 GSH + 0.00280616 FAD + 0.00280616 5-Methyltetrahydrofolate + RNA transcription + 0.00280616 BIOT + 0.00280616 Cu2+ + 0.00280616 Siroheme + 0.00280616 Fe2+ + 0.375389 L-Leucine + 0.241799 L-Isoleucine + 0.00280616 FMN + 0.184355 L-Proline + 0.135407 GTP + 0.0311453 Phosphatidylglycerol dioctadecanoyl + 0.00280616 10-Formyltetrahydrofolate + 0.427934 L-Alanine + 0.00280616 Co2+ + 0.00280616 UDP-N-acetylglucosamine => 0.00280616 apo-ACP + 40 H+ + 0.484607 PPi + 0.00280616 Cobinamide + 0.00280616 Dimethylbenzimidazole + Biomass + 40 ADP + 0.0250106 Peptidoglycan polymer (n-1 subunits) + 39.9972 Phosphate